# De Novo Triacylglycerol Biosynthesis TG(21:0/a-15:0/i-15:0) (SMP0109631, PW110674)

Organism: Bos taurus
Category: Metabolite Pathway / Metabolic
Propagated by homology from SMP0035567

## Summary
A triglyceride (TG, triacylglycerol, TAG, or triacylglyceride) is an ester derived from glycerol and three fatty acids. Triglycerides are the main constituents of body fat in humans and other animals, as well as vegetable fat. They are also present in the blood to enable the bidirectional transference of adipose fat and blood glucose from the liver, and are a major component of human skin oils (Wikipedia). De novo biosynthesis of triglycerides is also known as the phosphatidic acid pathway, and it is mainly associated with the liver and adipose tissue. All membrane-localized enzymes are coloured dark green in the image. First, dihydroxyacetone phosphate (or glycerone phosphate) from glycolysis is used by the cytosolic enzyme glycerol-3-phosphate dehydrogenase [NAD(+)] to synthesize sn-glycerol 3-phosphate. Second, the mitochondrial outer membrane enzyme glycerol-3-phosphate acyltransferase esterifies an acyl-group to the sn-1 position of sn-glycerol 3-phosphate to form 1-acyl-sn-glycerol 3-phosphate (lysophosphatidic acid or LPA). The next three steps are localized to the endoplasmic reticulum membrane. The enzyme 1-acyl-sn-glycerol-3-phosphate acyltransferase converts LPA into phosphatidic acid (1,2-diacyl-sn-glycerol 3-phosphate) by esterifying an acyl-group to the sn-2 position of the glycerol backbone. Next, magnesium-dependent phosphatidate phosphatase catalyzes the conversion of phosphatidic acid into diacylglycerol. Last, the enzyme diacylglycerol O-acyltransferase synthesizes triacylglycerol from diacylglycerol and a fatty acyl-CoA.

## Reactions and transport
1. NADH + Dihydroxyacetone phosphate + Hydrogen Ion => NAD + Glycerol 3-phosphate; catalyst: Glycerol-3-phosphate dehydrogenase [NAD(+)], cytoplasmic (GPD1)
2. Heneicosanoyl-CoA + Glycerol 3-phosphate => Coenzyme A + LPA(21:0/0:0); catalyst: Dihydroxyacetone phosphate acyltransferase (GNPAT)
3. Transport: LPA(21:0/0:0) [Mitochondrial Outer Membrane] => LPA(21:0/0:0) [Endoplasmic Reticulum Membrane]
4. Anteisopentadecanoyl-CoA + LPA(21:0/0:0) => Coenzyme A + PA(21:0/a-15:0); catalyst: 1-acyl-sn-glycerol-3-phosphate acyltransferase alpha (AGPAT1)
5. Water + PA(21:0/a-15:0) => DG(21:0/a-15:0/0:0) + Phosphate; catalyst: Lipin 1 (LPIN1)
6. DG(21:0/a-15:0/0:0) + Isopentadecanoyl-CoA => Coenzyme A + TG(21:0/a-15:0/i-15:0); catalyst: Diacylglycerol O-acyltransferase 1 (DGAT1)

## Linked pathways
Glycolysis via Dihydroxyacetone phosphate

## Proteins
Glycerol-3-phosphate dehydrogenase [NAD(+)], cytoplasmic (GPD1, Q5EA88); Dihydroxyacetone phosphate acyltransferase (GNPAT, A4IF87); Lipin 1 (LPIN1, E1BPE8); Diacylglycerol O-acyltransferase 1 (DGAT1, Q8MK44); 1-acyl-sn-glycerol-3-phosphate acyltransferase alpha (AGPAT1, Q95JH2)

## Metabolites
Anteisopentadecanoyl-CoA; Coenzyme A; DG(21:0/a-15:0/0:0); Dihydroxyacetone phosphate; Glycerol 3-phosphate; Heneicosanoyl-CoA; Hydrogen Ion; Isopentadecanoyl-CoA; LPA(21:0/0:0); NAD; NADH; PA(21:0/a-15:0); Phosphate; TG(21:0/a-15:0/i-15:0); Water

## References
PMID 8944226, PMID 16305752, PMID 11860120, PMID 19393038, PMID 11827942, PMID 12077321